Caulobacter crescentus CB15 (ModelSEED/ProjectNotebooks): genome-scale metabolic model of Caulobacter vibrioides CB15
File Caulobacter crescentus CB15.xml in the GitHub repository ModelSEED/ProjectNotebooks.

The model has 1002 reactions, 952 metabolites and 722 genes. Metabolites by compartment: cytosol 904, extracellular space 48.
The model file names no subsystems; reactions are grouped by the subsystem or pathway that their identifiers have in BiGG, VMH, KEGG or MetaCyc, so a group may be only a fragment of its pathway.

Subsystems (reactions, genes):
- Reactions with no subsystem: 284, 222
- Transport: 60, 75
- Purine metabolism: 50, 32
- Exchange and demand reactions: 49, 0
- Pyrimidine metabolism: 33, 31
- Fatty acid biosynthesis: 32, 13
- Arginine and proline metabolism: 27, 25
- Glycine, serine and threonine metabolism: 21, 25
- Porphyrin and chlorophyll metabolism: 21, 20
- Phenylalanine, tyrosine and tryptophan biosynthesis: 19, 20
- Fatty acid elongation: 18, 15
- Lipopolysaccharide biosynthesis: 18, 14
- Histidine metabolism: 16, 18
- Valine, leucine and isoleucine degradation: 16, 27
- Glycolysis / Gluconeogenesis: 15, 18
- Folate biosynthesis: 15, 10
- Cysteine and methionine metabolism: 14, 13
- Glyoxylate and dicarboxylate metabolism: 13, 13
- Alanine, aspartate and glutamate metabolism: 13, 13
- Pentose phosphate pathway: 13, 13
- Vitamin B6 metabolism: 12, 8
- Pantothenate and CoA biosynthesis: 12, 10
- Terpenoid backbone biosynthesis: 12, 7
- Citrate cycle (TCA cycle): 11, 10
- Ubiquinone and other terpenoid-quinone biosynthesis: 11, 11
- Valine, leucine and isoleucine biosynthesis: 11, 8
- Amino sugar and nucleotide sugar metabolism: 10, 13
- Pentose and glucuronate interconversions: 10, 10
- Lysine biosynthesis: 9, 8
- Riboflavin metabolism: 9, 7
- Nicotinate and nicotinamide metabolism: 9, 9
- Pyruvate metabolism: 8, 10
- One carbon pool by folate: 7, 5
- Streptomycin biosynthesis: 7, 9
- Phenylalanine metabolism: 6, 8
- Peptidoglycan biosynthesis: 6, 4
- Benzoate degradation: 6, 8
- Thiamine metabolism: 6, 6
- Fatty Acid Degradation: 5, 17
- Inositol phosphate metabolism: 5, 4
- Glutathione metabolism: 5, 12
- Lysine degradation: 4, 4
- Biotin metabolism: 4, 5
- Fructose and mannose metabolism: 4, 5
- Galactose metabolism: 4, 5
- Nitrogen metabolism: 4, 5
- Glycerophospholipid metabolism: 4, 4
- beta-Alanine metabolism: 4, 6
- Synthesis and degradation of ketone bodies: 3, 4
- Propanoate metabolism: 3, 1
- D-Glutamine and D-glutamate metabolism: 3, 3
- D-Alanine metabolism: 3, 3
- Starch and sucrose metabolism: 3, 9
- Methane metabolism: 2, 3
- Carbon fixation in photosynthetic organisms: 2, 2
- Lipid A-core biosynthesis (E. coli K-12): 2, 4
- Glycerolipid metabolism: 2, 3
- Sulfur metabolism: 2, 2
- long-chain fatty acid activation: 2, 5
- Tryptophan metabolism: 2, 3
- L-lysine biosynthesis I: 1, 1
- Tropane, piperidine and pyridine alkaloid biosynthesis: 1, 0
- rubber biosynthesis: 1, 1
- molybdenum cofactor biosynthesis: 1, 2
- poly(ribitol phosphate) wall teichoic acid biosynthesis I (B. subtilis): 1, 1
- Cyanoamino acid metabolism: 1, 3
- Aminobenzoate degradation: 1, 1
- ophiobolin F biosynthesis: 1, 2
- L-valine degradation I: 1, 1
- superpathway of histidine, purine, and pyrimidine biosynthesis: 1, 1
- pentose phosphate pathway (oxidative branch) I: 1, 1
- pyruvate fermentation to hexanol (engineered): 1, 2
- aerobic respiration I (cytochrome c): 1, 4
- superoxide radicals degradation: 1, 1
- superpathway of phospholipid biosynthesis I (bacteria): 1, 2
- superpathway of (Kdo)2-lipid A biosynthesis: 1, 1
- superpathway of chorismate metabolism: 1, 1
- Carbon fixation pathways in prokaryotes: 1, 4
- ATP biosynthesis: 1, 9
- (aminomethyl)phosphonate degradation: 1, 1
- aminopropanol phosphate biosynthesis II: 1, 0

Biomass reaction Biomass: 3.35954e-06 Ubiquinone-8 + 40 ATP + 5.0813e-06 CTP + 1.49844e-05 core oligosaccharide lipid A + 2.54065e-05 Sulfate + 6.73764e-06 GMP + 6.832e-06 ACP + 40 H2O + 3.97235e-06 Heme + 7.57461e-06 CMP + 0.05 mRNA + 6.76407e-05 Bactoprenyl diphosphate + 0.5 Protein + 4.69043e-06 GTP + 6.11284e-06 S-Adenosyl-L-methionine + 4.3554e-05 Fe2+ + 3.29153e-06 NADP + 5.33703e-06 5-Methyltetrahydrofolate + 4.13394e-05 Co2+ + 5.76602e-06 TPP + 3.87147e-05 Cu2+ + 7.0492e-06 AMP + 1.64799e-05 Spermidine + 3.75235e-05 Zn2+ + 4.3554e-05 fe3 + 3.68433e-06 NAD + 5.53067e-06 GDP + 6.96864e-05 Cl- + 0.000101626 Mg + 3.11497e-06 FAD + 4.43459e-05 Mn2+ + 6.48677e-06 Riboflavin + 9.91473e-06 Pyridoxal phosphate + 2.71003e-05 Putrescine + 3.19244e-06 CoA + 0.025 DNA + 1.38581e-05 PPi + 5.1784e-06 10-Formyltetrahydrofolate + 5.5057e-06 Tetrahydrofolate + 2.68615e-06 Siroheme + 3.15338e-05 Peptidoglycan polymer (n subunits) + 6.08236e-06 CDP + 6.25391e-05 K+ + 6.09756e-05 Ca2+ + 7.97067e-06 GSH => Biomass + 40 Phosphate + 40 ADP + 6.832e-06 apo-ACP + 40 H+ + 3.15338e-05 Peptidoglycan polymer (n-1 subunits)